One subsystem of BOFsensitivity_Yl (jdtibochab/sensitivityAnalysis), a genome-scale metabolic model of Yarrowia lipolytica CLIB122: 4 reactions and 3 genes.

- H+ + L-Alanine + Pimeloyl-CoA → Coenzyme A + CO2 + 8-Amino-7-oxononanoate in the cytosol. 8-amino-7-oxononanoate synthase, no gene assigned.
- CO2 + ATP + 7,8-Diaminononanoate ⇌ 3 H+ + Phosphate + ADP + Dethiobiotin in the cytosol. dethiobiotin synthase (EC 6.3.3.3), encoded by YALIUNK1.
- Dethiobiotin + Sulfur ⇌ 2 H+ + Biotin in the cytosol. biotin synthase (EC 2.8.1.6), encoded by YALI0D15400g.
- H+ + ATP + Biotin → Diphosphate + Biotinyl 5 AMP in the cytosol. biotin-[acetyl-CoA-carboxylase] ligase (EC 6.2.1.11, 6.3.4.10, 6.3.4.11), encoded by YALI0E30591g.

Subsystem: Biotin metabolism